Pantothenate and CoA biosynthesis in Paramagnetospirillum magneticum
Subsystem of Magnetospirillum magneticum AMB-1 (ModelSEED/ProjectNotebooks), a genome-scale metabolic model of Paramagnetospirillum magneticum. It holds 11 reactions and 9 genes.
The model file names no subsystems; reactions are grouped by the subsystem or pathway that their identifiers have in BiGG, VMH, KEGG or MetaCyc, so a group may be only a fragment of its pathway.

1. CoA:apo-[acyl-carrier-protein] pantetheinephosphotransferase, EC 2.7.8.-, 2.7.8.7
   apo-ACP + CoA <-> Adenosine 3-5-bisphosphate + ACP  (cytosol)
   Genes: peg_1982

2. ATP:pantothenate 4'-phosphotransferase, EC 2.7.1.33
   ATP + PAN <-> ADP + 4-phosphopantothenate  (cytosol)
   Genes: peg_2459

3. (R)-4'-Phosphopantothenate:L-cysteine ligase, EC 6.3.2.5, 6.3.2.51
   ATP + L-Cysteine + 4-phosphopantothenate -> AMP + (R)-4'-Phosphopantothenoyl-L-cysteine + PPi  (cytosol)
   Genes: peg_200

4. N-[(R)-4'-Phosphopantothenoyl]-L-cysteine carboxy-lyase, EC 4.1.1.36
   H+ + (R)-4'-Phosphopantothenoyl-L-cysteine -> CO2 + Phosphopantetheine  (cytosol)
   Genes: peg_200

5. ATP:pantetheine-4'-phosphate adenylyltransferase, EC 2.7.7.3
   ATP + Phosphopantetheine <-> Dephospho-CoA + PPi  (cytosol)
   Genes: peg_2103

6. ATP:dephospho-CoA 3'-phosphotransferase, EC 2.7.1.24
   Dephospho-CoA + ATP -> ADP + CoA  (cytosol)
   Genes: peg_4089

7. phosphopantothenate-cysteine ligase, EC 6.3.2.5
   CTP + L-Cysteine + 4-phosphopantothenate -> CMP + (R)-4'-Phosphopantothenoyl-L-cysteine + PPi  (cytosol)
   Genes: peg_200

8. 2,3-Dihydroxy-3-methylbutanoate:NADP+ oxidoreductase (isomerizing), EC 1.1.1.86
   NADPH + H+ + ALCTT <-> NADP + 2,3-Dihydroxy-isovalerate  (cytosol)
   Genes: peg_3155

9. 2,3-Dihydroxy-3-methylbutanoate hydro-lyase, EC 4.2.1.9
   2,3-Dihydroxy-isovalerate -> H2O + 3-Methyl-2-oxobutanoate  (cytosol)
   Genes: peg_2239

10. 5,10-Methylenetetrahydrofolate:3-methyl-2-oxobutanoate, EC 2.1.2.11
   H2O + 3-Methyl-2-oxobutanoate + 5-10-Methylenetetrahydrofolate <-> Tetrahydrofolate + 2-Dehydropantoate  (cytosol)
   Genes: peg_3926

11. (R)-Pantoate:NADP+ 2-oxidoreductase, EC 1.1.1.169
   NADP + Pantoate <-> NADPH + H+ + 2-Dehydropantoate  (cytosol)
   Genes: peg_3155 or peg_1744